Generated by homology with MetaCyc database (JunGeng/Microbiota-D3): flavin biosynthesis II (archaea)
Organism: Bacteroides uniformis ATCC 8492
5 reactions and 6 genes.

reaction | equation | compartment | EC | gene rule | PMID
FADSYN-RXN: FAD synthetase;FMN adenylyltransferase | ATP + FMN + H+ => FAD + diphosphate | system | 2.7.7.2 | QWU49_RS03350 [WP_005830540.1] | -
DIOHBUTANONEPSYN-RXN: 3,4-dihydroxy-2-butanone-4-phosphate synthase;3,4-dihydroxy-2-butanone 4-phosphate synthase;3,4 dihydroxy-2-butanone-4-phosphate synthase | D-ribulose 5-phosphate => 1-deoxy-L-glycero-tetrulose 4-phosphate + formate + H+ | system | 4.1.99.12 | QWU49_RS01910 [WP_005824728.1] or ribB [WP_005830259.1] | -
LUMAZINESYN-RXN: 6,7-dimethyl-8-ribityllumazine synthase | 5-amino-6-(D-ribitylamino)uracil + 1-deoxy-L-glycero-tetrulose 4-phosphate => 6,7-dimethyl-8-(1-D-ribityl)lumazine + H+ + phosphate + 2 H2O | system | 2.5.1.78 | ribH [WP_005823623.1] | -
RIBOFLAVIN-SYN-RXN: riboflavine synthetase;riboflavin synthase;riboflaving synthase | 2 6,7-dimethyl-8-(1-D-ribityl)lumazine + H+ => 5-amino-6-(D-ribitylamino)uracil + riboflavin | system | 2.5.1.9 | QWU49_RS16700 [WP_005831295.1] | -
RIBOPHOSPHAT-RXN: 5-amino-6-(5-phospho-D-ribitylamino)uracil phosphatase | 5-amino-6-(5-phospho-D-ribitylamino)uracil + H2O => 5-amino-6-(D-ribitylamino)uracil + phosphate | system | 3.1.3.104 | QWU49_RS17030 [WP_005831449.1] | -

Genes: QWU49_RS03350, QWU49_RS01910, ribB, QWU49_RS17030, QWU49_RS16700, ribH